Path2Models BMID000000142156: Riboflavin metabolism
Organism: Salmonella paratyphi B (strain ATCC BAA-1250 / SPB7)
13 reactions and 16 genes.
The model assigns no subsystems; reactions are grouped by the KEGG pathway of their KEGG reaction, so a group may be only a fragment of its pathway. Arrows are two-way because the pipeline did not curate directions.

1. ATP:FMN adenylyltransferase, EC 2.7.7.2
   H(+) + ATP + flavin mononucleotide <=> diphosphate(3-) + FAD  (intracellular)
   Genes: SPAB_00055 or MetaCyc_GH9O_54_MONOMER

2. GTP 7,8-8,9-dihydrolase (diphosphate-forming), EC 3.5.4.25
   3 H2O + GTP <=> 2 H(+) + diphosphate(3-) + formate + 2,5-diamino-4-hydroxy-6-(5-phosphonatoribosylamino)pyrimidine(3-)  (intracellular)
   Genes: SPAB_01540 or MetaCyc_GH9O_1537_MONOMER

3. 2,5-Diamino-6-hydroxy-4-(5-phosphoribosylamino)-pyrimidine 2-aminohydrolase, EC 3.5.4.26
   H(+) + H2O + 2,5-diamino-4-hydroxy-6-(5-phosphonatoribosylamino)pyrimidine(3-) <=> NH4(+) + 5-amino-6-(5-phospho-D-ribosylamino)uracil  (intracellular)
   Genes: SPAB_03167 or MetaCyc_GH9O_3160_MONOMER

4. 5-amino-6-(5-phosphoribitylamino)uracil:NADP+ 1'-oxidoreductase, EC 1.1.1.193
   H(+) + 5-amino-6-(5-phospho-D-ribosylamino)uracil + NADPH <=> 5-amino-6-(5-phospho-D-ribitylamino)uracil + NADP(+)  (intracellular)
   Genes: SPAB_03167 or MetaCyc_GH9O_3160_MONOMER

5. R07280, EC 3.1.3.-
   5-amino-6-(D-ribitylamino)uracil + phosphate <=> 5-amino-6-(5-phospho-D-ribitylamino)uracil + H2O  (intracellular)

6. FMNH2:NADP+ oxidoreductase, EC 1.5.1.-, 1.5.1.29, 1.5.1.38, 1.5.1.39
   2 H(+) + flavin mononucleotide + NADPH <=> FMNH2 + NADP(+)  (intracellular)
   Genes: SPAB_04936 or MetaCyc_GH9O_4926_MONOMER

7. FMNH2:NAD+ oxidoreductase, EC 1.5.1.-, 1.5.1.29, 1.5.1.39, 1.5.1.41, 1.5.1.42
   2 H(+) + NADH(2-) + flavin mononucleotide <=> FMNH2 + NAD(+)  (intracellular)
   Genes: SPAB_04936

8. D-ribulose 5-phosphate formate-lyase (L-3,4-dihydroxybutan-2-one 4-phosphate-forming), EC 4.1.99.12
   H(+) + 1-deoxy-L-glycero-tetrulose 4-phosphate + formate <=> D-ribulose 5-phosphate(2-)  (intracellular)
   Genes: SPAB_03988 or MetaCyc_GH9O_3978_MONOMER

9. riboflavin-5-phosphate phosphohydrolase (acid optimum), EC 3.1.3.-, 3.1.3.2
   H2O + flavin mononucleotide <=> riboflavin + phosphate  (intracellular)
   Genes: SPAB_05234 or SPAB_05331

10. ATP:riboflavin 5'-phosphotransferase, EC 2.7.1.26
   H(+) + flavin mononucleotide + ADP <=> riboflavin + ATP  (intracellular)
   Genes: SPAB_00055 or MetaCyc_GH9O_54_MONOMER

11. 6,7-Dimethyl-8-(1-D-ribityl)lumazine:6,7-dimethyl-8-(1-D-ribityl)lumazine 2,3-butanediyltransferase, EC 2.5.1.9
   H(+) + riboflavin + 5-amino-6-(D-ribitylamino)uracil <=> H(+) + 2 6,7-dimethyl-8-(1-D-ribityl)lumazine  (intracellular)
   Genes: SPAB_01898 or MetaCyc_GH9O_1895_MONOMER

12. 5-amino-6-(D-ribitylamino)uracil butanedionetransferase, EC 2.5.1.78, 2.5.1.9
   H(+) + 6,7-dimethyl-8-(1-D-ribityl)lumazine + 2 H2O + phosphate <=> H(+) + 1-deoxy-L-glycero-tetrulose 4-phosphate + 5-amino-6-(D-ribitylamino)uracil  (intracellular)
   Genes: SPAB_03166 or MetaCyc_GH9O_3159_MONOMER

13. CTP:riboflavin 5'-phosphotransferase, EC 2.7.1.161
   H(+) + CDP + flavin mononucleotide <=> riboflavin + CTP(3-)  (intracellular)
   Genes: SPAB_00055

Genes: SPAB_03988, MetaCyc_GH9O_3978_MONOMER, SPAB_00055, MetaCyc_GH9O_54_MONOMER, SPAB_05234, SPAB_05331, SPAB_01540, MetaCyc_GH9O_1537_MONOMER, SPAB_03167, MetaCyc_GH9O_3160_MONOMER, SPAB_03166, MetaCyc_GH9O_3159_MONOMER, SPAB_01898, MetaCyc_GH9O_1895_MONOMER, SPAB_04936, MetaCyc_GH9O_4926_MONOMER